One subsystem of 525284.18 (emmamglass/PATHGENN), a genome-scale metabolic model of Gardnerella vaginalis ATCC 14019: 6 reactions and 5 genes.
The model file names no subsystems; reactions are grouped by the subsystem or pathway that their identifiers have in BiGG, VMH, KEGG or MetaCyc, so a group may be only a fragment of its pathway.
Identifiers like gvg:HMPREF0421_20441 are KEGG genes, often of other species, which seem to stand in for this genome's matching genes.

- 6-Methylmercaptopurine + PRPP <=> 6-Methylthioinosine-5'-monophosphate + PPi + H+ in the cytosol. 6-Methylthiopurine 5'-Monophosphate Ribonucleotide:Diphosphate Phospho-D-Ribosyltransferase (EC 2.4.2.8), encoded by gvg:HMPREF0421_20441.
- Mercaptopurine + PRPP <=> 6-Thioinosine 5'-monophosphate + PPi + H+ in the cytosol. 6-Thioinosine 5'-Monophosphate:Diphosphate Phospho-D-Ribosyltransferase (EC 2.4.2.8), encoded by gvg:HMPREF0421_20441.
- 6-Thioinosine 5'-monophosphate + H2O + NAD <=> 6-Thioxanthine 5'-monophosphate + NADH + H+ in the cytosol. 6-thioinosine 5'-monophosphate:NAD+ oxidoreductase (EC 1.1.1.205), encoded by gvg:HMPREF0421_20803 or gvg:HMPREF0421_20943.
- H2O + ATP + L-Glutamine + 6-Thioxanthine 5'-monophosphate <=> 6-Thioguanosine monophosphate + PPi + AMP + L-Glutamate + 3 H+ in the cytosol. 6-Thioxanthine 5'-Monophosphate:L-Glutamine Amido-Ligase (Amp-Forming) (EC 6.3.5.2), encoded by gvg:HMPREF0421_20578.
- Thioguanine + PRPP <=> 6-Thioguanosine monophosphate + PPi + H+ in the cytosol. 6-Thioguanosine Monophosphate:Diphosphate Phospho-D-Ribosyltransferase (EC 2.4.2.8), encoded by gvg:HMPREF0421_20441.
- 5-FU + Ribose 1-phosphate => 5-Fluorouridine + Phosphate in the cytosol. 5-fluorouridine:phosphate alpha-D-ribosyltransferase (EC 2.4.2.3), encoded by psyt:DSAG12_03462.

Subsystem: Drug metabolism - other enzymes